Pathway: Benzoate degradation - Staphylococcus aureus subsp. aureus SA268 (CA-MRSA)
KEGG pathway saug00362
Organism: Staphylococcus aureus subsp. aureus SA268 (CA-MRSA) (Prokaryotes > Bacteria > Bacilli > Staphylococcus)
Derived from the reference map by orthology, which does not show that the pathway is active here.
Class: Metabolism > Xenobiotics biodegradation and metabolism

Reactions
  Catechol => 2-Hydroxymuconate semialdehyde. Catechol + Oxygen <=> 2-Hydroxymuconate semialdehyde (R00816, EC 1.13.11.2). Catalysed by catechol 2,3-dioxygenase: SA268_1084, SA268_2436.
  2-Hydroxymuconate <=> gamma-Oxalocrotonate (R03966, EC 5.3.2.6). Catalysed by 4-oxalocrotonate tautomerase: SA268_1260.
  3-Oxoadipyl-CoA => Succinyl-CoA + Acetyl-CoA. Succinyl-CoA + Acetyl-CoA <=> CoA + 3-Oxoadipyl-CoA (R00829, EC 2.3.1.16). Catalysed by acetyl-CoA acyltransferase: fadA (SA268_0200).
  3-Hydroxypimeloyl-CoA => 3-Oxopimeloyl-CoA. 3-Hydroxypimeloyl-CoA + NAD+ <=> 3-Oxopimeloyl-CoA + NADH + H+ (R05305, EC 1.1.1.35). Catalysed by 3-hydroxyacyl-CoA dehydrogenase: fadB (SA268_0201).
  3-Oxopimeloyl-CoA => Glutaryl-CoA. 3-Oxopimeloyl-CoA + CoA <=> Glutaryl-CoA + Acetyl-CoA (R05586, EC 2.3.1.16). Catalysed by acetyl-CoA acyltransferase: fadA.
  Glutaryl-CoA => Crotonoyl-CoA. Glutaryl-CoA + Electron-transferring flavoprotein <=> Crotonoyl-CoA + Reduced electron-transferring flavoprotein + CO2 (R02488, EC 1.3.8.6). Catalysed by glutaryl-CoA dehydrogenase: fadD (SA268_0202).
  Acetoacetyl-CoA => Acetyl-CoA. 2 Acetyl-CoA <=> CoA + Acetoacetyl-CoA (R00238, EC 2.3.1.16, 2.3.1.9). Catalysed by acetyl-CoA C-acetyltransferase: thl (SA268_0323), SA268_0529; acetyl-CoA acyltransferase: fadA.
  3-Sulfocatechol => 2-Hydroxymuconate. 3-Sulfocatechol + Oxygen + H2O <=> 2-Hydroxymuconate + Sulfite (R07795, EC 1.13.11.2). Catalysed by catechol 2,3-dioxygenase: SA268_1084, SA268_2436.
